Path2Models BMID000000142163: Pyrimidine metabolism
Organism: Turneriella parva (strain ATCC BAA-1111 / DSM 21527 / NCTC 11395 / H)
61 reactions and 33 genes.
The model assigns no subsystems; reactions are grouped by the KEGG pathway of their KEGG reaction, so a group may be only a fragment of its pathway. Arrows are two-way because the pipeline did not curate directions.

- UDP + ADP <-> ATP + UMP(2-) in the intracellular. ATP:UMP phosphotransferase (EC 2.7.4.14, 2.7.4.22, 2.7.4.25, 2.7.4.4), encoded by Turpa_0465.
- uracil + 5-phosphoribosyl diphosphate <-> diphosphate(3-) + UMP(2-) in the intracellular. UMP:diphosphate phospho-alpha-D-ribosyltransferase (EC 2.4.2.9), encoded by Turpa_2241.
- orotate + 5-phosphoribosyl diphosphate <-> diphosphate(3-) + orotidine 5'-phosphate(3-) in the intracellular. Orotidine-5'-phosphate:diphosphate phospho-alpha-D-ribosyl-transferase (EC 2.4.2.10), encoded by Turpa_0632.
- H(+) + orotidine 5'-phosphate(3-) <-> CO(2) + UMP(2-) in the intracellular. orotidine-5'-phosphate carboxy-lyase (UMP-forming) (EC 4.1.1.23), encoded by Turpa_1196.
- H(+) + ADP + UMP(2-) <-> uridine + ATP in the intracellular. ATP:uridine 5'-phosphotransferase (EC 2.7.1.48), encoded by Turpa_2698.
- 2 H(+) + UDP + UMP(2-) <-> UTP (3-) + uridine in the intracellular. UTP:uridine 5'-phosphotransferase (EC 2.7.1.48), encoded by Turpa_2698.
- H(+) + uridine + GTP <-> H(+) + GDP(2-) + UMP(2-) in the intracellular. GTP:uridine 5'-phosphotransferase (EC 2.7.1.48), encoded by Turpa_2698.
- H(+) + cytidine + GTP <-> H(+) + GDP(2-) + CMP in the intracellular. GTP:cytidine 5'-phosphotransferase (EC 2.7.1.-, 2.7.1.48), encoded by Turpa_2698.
- 2 H(+) + UMP(2-) + IDP <-> uridine + ITP(3-) in the intracellular. ITP:uridine 5'-phosphotransferase (EC 2.7.1.48), encoded by Turpa_2698.
- 2 H(+) + CMP + IDP <-> cytidine + ITP(3-) in the intracellular. ITP:cytidine 5'-phosphotransferase (EC 2.7.1.48), encoded by Turpa_2698.
- H(+) + CMP + ADP <-> ATP + cytidine in the intracellular. ATP:cytidine 5'-phosphotransferase (EC 2.7.1.-, 2.7.1.48, 2.7.1.76), encoded by Turpa_2698.
- 2 H(+) + UDP + CMP <-> UTP (3-) + cytidine in the intracellular. UTP:cytidine 5'-phosphotransferase (EC 2.7.1.48), encoded by Turpa_2698.
- H(+) + CMP + dADP <-> dATP + cytidine in the intracellular. dATP:cytidine 5'-phosphotransferase (EC 2.7.1.48), encoded by Turpa_2698.
- 2 H(+) + CMP + dGDP <-> cytidine + dGTP(3-) in the intracellular. dGTP:cytidine 5'-phosphotransferase (EC 2.7.1.48), encoded by Turpa_2698.
- 2 H(+) + dTDP + CMP <-> cytidine + dTTP(3-) in the intracellular. dTTP:cytidine 5'-phosphotransferase (EC 2.7.1.48), encoded by Turpa_2698.
- 2 H(+) + CMP + dCDP <-> cytidine + dCTP(3-) in the intracellular. dCTP:cytidine 5'-phosphotransferase (EC 2.7.1.48), encoded by Turpa_2698.
- 2 H(+) + CMP + dUDP <-> cytidine + dUTP(3-) in the intracellular. dUTP:cytidine 5'-phosphotransferase (EC 2.7.1.48), encoded by Turpa_2698.
- H2O + CMP <-> cytidine + phosphate in the intracellular. Cytidine-5'-monophosphate phosphohydrolase (EC 3.1.3.1, 3.1.3.2, 3.1.3.5), encoded by Turpa_2931.
- H(+) + H2O + cytidine <-> NH4(+) + uridine in the intracellular. Cytidine aminohydrolase (EC 3.5.4.5), encoded by Turpa_2403.
- H(+) + H2O + CTP(3-) <-> UTP (3-) + NH4(+) in the intracellular. CTP aminohydrolase (EC 3.5.4.13), encoded by Turpa_1408.
- 2 H(+) + CTP(3-) + ADP + phosphate <-> UTP (3-) + NH4(+) + ATP in the intracellular. UTP:ammonia ligase (ADP-forming) (EC 6.3.4.2), encoded by Turpa_2843.
- H(+) + H2O + dCTP(3-) <-> NH4(+) + dUTP(3-) in the intracellular. dCTP aminohydrolase (EC 3.5.4.13, 3.5.4.14), encoded by Turpa_1408.
- 2 H(+) + dUDP + UMP(2-) <-> uridine + dUTP(3-) in the intracellular. dUTP:uridine 5'-phosphotransferase (EC 2.7.1.48), encoded by Turpa_2698.
- H2O + dUTP(3-) <-> H(+) + diphosphate(3-) + dUMP in the intracellular. dUTP nucleotidohydrolase (EC 3.6.1.19, 3.6.1.23), encoded by Turpa_3988.
- dUDP + ADP <-> dUMP + ATP in the intracellular. ATP:dUMP phosphotransferase (EC 2.7.4.14, 2.7.4.22, 2.7.4.25, 2.7.4.4, 2.7.4.9, 2.7.4.-), encoded by Turpa_2037.
- H(+) + dUMP + ADP <-> ATP + 2'-deoxyuridine in the intracellular. ATP:deoxyuridine 5'-phosphotransferase (EC 2.7.1.21, 2.7.1.76), encoded by Turpa_2201.
- H(+) + H2O + 2'-deoxycytidine <-> NH4(+) + 2'-deoxyuridine in the intracellular. Deoxycytidine aminohydrolase (EC 3.5.4.14, 3.5.4.5), encoded by Turpa_2403.
- 2'-deoxyuridine + phosphate <-> uracil + 2-deoxy-alpha-D-ribose 1-phosphate(2-) in the intracellular. deoxyuridine:orthophosphate 2-deoxy-D-ribosyltransferase (EC 2.4.2.1, 2.4.2.2, 2.4.2.23, 2.4.2.4), encoded by Turpa_3923.
- diphosphate(3-) + A 3'-phosphopolynucleotide <-> UTP (3-) + A 3'-phosphopolynucleotide in the intracellular. UTP:RNA uridylyltransferase (EC 2.7.7.48, 2.7.7.52, 2.7.7.6), encoded by Turpa_2576 or Turpa_2884 or Turpa_2885.
- UDP + A 3'-phosphopolynucleotide <-> A 3'-phosphopolynucleotide + phosphate in the intracellular. polyribonucleotide:phosphate uridylyltransferase (EC 2.7.7.8), encoded by Turpa_2000.
- A 3'-phosphopolynucleotide + CTP(3-) <-> diphosphate(3-) + A 3'-phosphopolynucleotide in the intracellular. CTP:RNA cytidylyltransferase (DNA-directed) (EC 2.7.7.48, 2.7.7.6), encoded by Turpa_2576 or Turpa_2884 or Turpa_2885.
- CDP + A 3'-phosphopolynucleotide <-> A 3'-phosphopolynucleotide + phosphate in the intracellular. polyribonucleotide:phosphate cytidylyltransferase (EC 2.7.7.8), encoded by Turpa_2000.
- diphosphate(3-) + DNA <-> dCTP(3-) + DNA in the intracellular. Deoxycytidine triphosphate:DNA deoxynucleotidyltransferase (DNA-directed) (EC 2.7.7.7), encoded by Turpa_0079 or Turpa_0125 or Turpa_1565 or Turpa_2211 or Turpa_2657 or Turpa_2919.
- 2 H(+) + dCDP + UMP(2-) <-> uridine + dCTP(3-) in the intracellular. dCTP:uridine 5'-phosphotransferase (EC 2.7.1.48), encoded by Turpa_2698.
- H(+) + ATP + dCDP <-> dCTP(3-) + ADP in the intracellular. ATP:dCDP phosphotransferase (EC 2.7.4.6), encoded by Turpa_1367.
- H(+) + dADP + UMP(2-) <-> dATP + uridine in the intracellular. dATP:uridine 5'-phosphotransferase (EC 2.7.1.48), encoded by Turpa_2698.
- 2 H(+) + dGDP + UMP(2-) <-> uridine + dGTP(3-) in the intracellular. dGTP:uridine 5'-phosphotransferase (EC 2.7.1.48), encoded by Turpa_2698.
- 2 H(+) + dTDP + UMP(2-) <-> uridine + dTTP(3-) in the intracellular. dTTP:uridine 5'-phosphotransferase (EC 2.7.1.48), encoded by Turpa_2698.
- diphosphate(3-) + DNA <-> dTTP(3-) + DNA in the intracellular. deoxythymidine triphosphate:DNA deoxynucleotidyltransferase (DNA-directed) (EC 2.7.7.7), encoded by Turpa_0079 or Turpa_0125 or Turpa_1565 or Turpa_2211 or Turpa_2657 or Turpa_2919.
- H(+) + dTDP + ATP <-> dTTP(3-) + ADP in the intracellular. ATP:dTDP phosphotransferase (EC 2.7.4.6), encoded by Turpa_1367.
- H2O + UMP(2-) <-> uridine + phosphate in the intracellular. Uridine 5'-monophosphate phosphohydrolase (EC 3.1.3.1, 3.1.3.2, 3.1.3.25, 3.1.3.31, 3.1.3.5, 3.1.4.16), encoded by Turpa_2931.
- H(+) + UDP + ATP <-> UTP (3-) + ADP in the intracellular. ATP:UDP phosphotransferase (EC 2.7.4.6), encoded by Turpa_1367.
- 2 H(+) + CTP(3-) + ADP + L-glutamate + phosphate <-> UTP (3-) + H2O + ATP + L-glutamine zwitterion in the intracellular. UTP:L-glutamine amido-ligase (ADP-forming) (EC 6.3.4.2), encoded by Turpa_2843.
- H2O + 2 ATP + L-glutamine zwitterion + bicarbonate <-> 2 H(+) + carbamoyl phosphate(2-) + 2 ADP + L-glutamate + phosphate in the intracellular. hydrogen-carbonate:L-glutamine amido-ligase (ADP-forming, carbamate-phosphorylating) (EC 6.3.5.5), encoded by Turpa_0512 or Turpa_0792.
- H(+) + N-carbamoyl-L-aspartate(2-) + phosphate <-> carbamoyl phosphate(2-) + L-aspartate(1-) in the intracellular. carbamoyl-phosphate:L-aspartate carbamoyltransferase (EC 2.1.3.2), encoded by Turpa_3685.
- H(+) + ATP + dUDP <-> dUTP(3-) + ADP in the intracellular. ATP:dUDP phosphotransferase (EC 2.7.4.6), encoded by Turpa_1367.
- cytidine + phosphate <-> alpha-D-ribose 1-phosphate(2-) + cytosine in the intracellular. Cytidine:orthophosphate alpha-D-ribosyltransferase (EC 2.4.2.2), encoded by Turpa_3846.
- H2O + cytidine <-> beta-D-ribose + cytosine in the intracellular. Cytidine ribohydrolase (EC 3.2.2.1, 3.2.2.3, 3.2.2.8), encoded by Turpa_3846.
- orotate + succinate(2-) <-> (S)-dihydroorotate + fumarate(2-) in the intracellular. (S)-dihydroorotate:fumarate oxidoreductase (EC 1.3.98.1), encoded by Turpa_0582.
- H2O + (S)-dihydroorotate <-> H(+) + N-carbamoyl-L-aspartate(2-) in the intracellular. (S)-dihydroorotate amidohydrolase (EC 3.5.2.3), encoded by Turpa_2349.
- orotate + a quinol <-> a quinone + (S)-dihydroorotate in the intracellular. (S)-dihydroorotate:quinone oxidoreductase (EC 1.3.5.2), encoded by Turpa_0582.
- H(+) + NADH(2-) + orotate <-> (S)-dihydroorotate + NAD(+) in the intracellular. (S)-dihydroorotate:NAD+ oxidoreductase (EC 1.3.1.14, 1.3.3.2, 1.3.99.11), encoded by Turpa_0582.
- H(+) + CDP + ATP <-> CTP(3-) + ADP in the intracellular. ATP:CDP phosphotransferase (EC 2.7.4.3, 2.7.4.6), encoded by Turpa_1367.
- H2O + dCMP(2-) <-> 2'-deoxycytidine + phosphate in the intracellular. 2'-Deoxycytidine 5'-monophosphate phosphohydrolase (EC 3.1.3.-, 3.1.3.5), encoded by Turpa_2931.
- dTDP + ADP <-> dTMP + ATP in the intracellular. ATP:dTMP phosphotransferase (EC 2.7.4.12, 2.7.4.9), encoded by Turpa_2037.
- H2O + dTMP <-> thymidine + phosphate in the intracellular. Thymidylate 5'-phosphohydrolase (EC 3.1.3.35, 3.1.3.5), encoded by Turpa_2931.
- H(+) + dTMP + ADP <-> ATP + thymidine in the intracellular. ATP:thymidine 5'-phosphotransferase (EC 2.7.1.21), encoded by Turpa_2201.
- H(+) + 3-oxopropanoate + NADPH <-> NADP(+) + 3-hydroxypropanoate in the intracellular. 3-hydroxypropionate:NADP+ oxidoreductase (EC 1.1.1.-, 1.1.1.298), encoded by Turpa_0236.
- H(+) + thioredoxin disulfide + NADPH <-> thioredoxin + NADP(+) in the intracellular. NADPH:oxidized-thioredoxin oxidoreductase (EC 1.6.4.5, 1.8.1.9), encoded by Turpa_2853.
- thioredoxin + UDP <-> thioredoxin disulfide + H2O + dUDP in the intracellular. 2'-Deoxyuridine 5'-diphosphate:oxidized-thioredoxin 2'-oxidoreductase (EC 1.17.4.1), encoded by Turpa_2866.
- thioredoxin + CDP <-> thioredoxin disulfide + H2O + dCDP in the intracellular. 2'-Deoxycytidine diphosphate:oxidized-thioredoxin 2'-oxidoreductase (EC 1.17.4.1), encoded by Turpa_2866.

Genes: Turpa_2866, Turpa_0465, Turpa_0512, Turpa_0792, Turpa_3685, Turpa_2349, Turpa_0582, Turpa_0632, Turpa_2000, Turpa_2576, Turpa_2884, Turpa_2885, Turpa_1367, Turpa_1408, Turpa_2843, Turpa_2241, Turpa_2698, Turpa_2931, Turpa_2403, Turpa_3846, Turpa_2853, Turpa_0079, Turpa_0125, Turpa_1565, Turpa_2211, Turpa_2657, Turpa_2919, Turpa_3988, Turpa_2037, Turpa_2201, Turpa_3923, Turpa_1196, Turpa_0236